ecHuman-integrated (HanhanXioyoge/ECOMAP): genome-scale metabolic model of Homo sapiens
File ecHuman-integrated.mat in the GitHub repository HanhanXioyoge/ECOMAP.

The model has 37281 reactions, 11180 metabolites and 2886 genes. Metabolites by compartment: cytosol 6066, extracellular 1660, endoplasmic reticulum 971, mitochondria 931, peroxisome 507, lysosome 452, Golgi apparatus 361, nucleus 212, inner mitochondria 20.
The model file names no subsystems; reactions are grouped by the subsystem or pathway that their identifiers have in BiGG, VMH, KEGG or MetaCyc, so a group may be only a fragment of its pathway.

Subsystems (reactions, genes):
- Reactions with no subsystem: 26638, 2328
- Transport: 8982, 651
- Exchange and demand reactions: 1661, 0

Biomass reaction Generic Human Biomass Reaction: 0.505626 alanine [cytosol] + 0.35926 arginine [cytosol] + 0.279425 asparagine [cytosol] + 0.352607 aspartate [cytosol] + 20.7045 ATP [cytosol] + 0.020401 cholesterol [cytosol] + 0.011658 CL pool [cytosol] + 0.039036 CTP [cytosol] + 0.046571 cysteine [cytosol] + 0.013183 dATP [nucleus] + 0.009442 dCTP [nucleus] + 0.009898 dGTP [nucleus] + 0.013091 dTTP [nucleus] + 0.275194 glucose-6-phosphate [cytosol] + 0.385872 glutamate [cytosol] + 0.325996 glutamine [cytosol] + 0.538891 glycine [cytosol] + 0.036117 GTP [cytosol] + 20.6508 H2O [cytosol] + 0.126406 histidine [cytosol] + 0.286078 isoleucine [cytosol] + 0.545544 leucine [cytosol] + 0.592114 lysine [cytosol] + 0.153018 methionine [cytosol] + 0.154463 PC-LD pool [cytosol] + 0.055374 PE-LD pool [cytosol] + 0.002914 PG-CL pool [cytosol] + 0.259466 phenylalanine [cytosol] + 0.023315 PI pool [cytosol] + 0.412484 proline [cytosol] + 0.005829 PS-LD pool [cytosol] + 0.392525 serine [cytosol] + 0.017486 SM pool [cytosol] + 0.31269 threonine [cytosol] + 0.013306 tryptophan [cytosol] + 0.159671 tyrosine [cytosol] + 0.053446 UTP [cytosol] + 0.352607 valine [cytosol] => 20.6508 ADP [cytosol] + 20.6508 H+ [cytosol] + 20.6508 Pi [cytosol] + biomass [cytosol]

Biomass reaction Biomass maintenance reaction without replication precursors: 0.50563 alanine + 0.35926 arginine + 0.27942 asparagine + 0.35261 aspartate + 20.7045 ATP + 0.020401 cholesterol + 0.011658 CL pool + 0.039036 CTP + 0.046571 cysteine + 0.27519 glucose-6-phosphate + 0.38587 glutamate + 0.326 glutamine + 0.53889 glycine + 0.036117 GTP + 20.6508 H2O + 0.12641 histidine + 0.28608 isoleucine + 0.54554 leucine + 0.59211 lysine + 0.15302 methionine + 0.15446 PC-LD pool + 0.055374 PE-LD pool + 0.002914 PG-CL pool + 0.25947 phenylalanine + 0.023315 PI pool + 0.41248 proline + 0.005829 PS-LD pool + 0.39253 serine + 0.017486 SM pool + 0.31269 threonine + 0.013306 tryptophan + 0.15967 tyrosine + 0.053446 UTP + 0.35261 valine => 20.6508 ADP + 20.6508 H+ + 20.6508 Pi + biomass